One subsystem of GCF_000154205.1_ASM15420v1_genomic (zimmmermann-kogadeeva-group/GEMsembler), a genome-scale metabolic model of an organism or community that the file does not name: 4 reactions and 1 gene.

1. myristate-[acyl-carrier-protein] ligase, EC 6.2.1.20
   ATP + ACP + Myristic acid -> H+ + AMP + PPi + Myristoyl-ACP  (cytosol)
   Genes: NZ_DS362248.1_96083_94272

2. laurate-[acyl-carrier-protein] ligase, EC 6.2.1.20
   ATP + ACP + ddca -> H+ + AMP + PPi + Dodecanoyl-ACP  (cytosol)
   Genes: NZ_DS362248.1_96083_94272

3. acyl-[acyl-carrier-protein] synthetase  (n-C10:0), EC 6.2.1.20
   ATP + ACP + Decanoate -> H+ + AMP + PPi + Decanoyl-ACP  (cytosol)
   Genes: NZ_DS362248.1_96083_94272

4. acyl-[acyl-carrier-protein] synthetase  (n-C8:0), EC 6.2.1.20
   ATP + ACP + octanoate -> H+ + AMP + PPi + Octanoyl-ACP  (cytosol)
   Genes: NZ_DS362248.1_96083_94272

Subsystem: alkane biosynthesis I